Pentose and glucuronate interconversions in Escherichia coli O103H2 str 12009
Subsystem of AGORA2 Escherichia coli O103H2 str 12009, a genome-scale metabolic model of Escherichia coli O103H2 str 12009, version 2.01. It holds 29 reactions and 49 genes.

reaction | equation | compartment | EC | gene rule | PMID
2DDPENGAL: 2-dehydro-3-deoxy-D-pentonate aldolase | 2-Dehydro-3-deoxy-L-pentonate ⇌ glycolaldehyde + Pyruvate | cytosol | - | WP_001198699.1 | -
DHDOFGA: 2-Dehydro-3-deoxy-D-fuconate glycolaldehyde | 2-Dehydro-3-deoxy-D-fuconate ⇌ (R)-lactaldehyde + Pyruvate | cytosol | - | WP_001198699.1 | -
LCARR: lacaldehyde reductase (R-propane-1,2-diol forming) | H+ + (R)-lactaldehyde + NADH ⇌ (R)-propane-1,2-diol + NAD+ | cytosol | 1.1.1.77 | ECO103_RS17605 or WP_000013588.1 | -
A5PISO: arabinose-5-phosphate isomerase | D-ribulose 5-phosphate(2-) ⇌ D-Arabinose 5-phosphate | cytosol | 5.3.1.13 | ECO103_RS20805 or ECO103_RS17940 | -
ARABDPT: ATP:D-arabinose 5-phosphotransferase | D-Arabinose + ATP ⇌ ADP + D-Arabinose 5-phosphate + H+ | cytosol | - | ECO103_RS23625 | -
ALTRH: altronate hydrolase | D-Altronate → 2-Dehydro-3-deoxy-D-gluconate + H2O | cytosol | 4.2.1.7 | ECO103_RS20245 or WP_001199377.1 | -
DDGLK: 2-dehydro-3-deoxygluconokinase | 2-Dehydro-3-deoxy-D-gluconate + ATP → 2-Dehydro-3-deoxy-D-gluconate 6-phosphate + ADP + H+ | cytosol | 2.7.1.178, 2.7.1.45 | ECO103_RS22465 | -
DGC3D2: 2-deoxy-D-gluconate 3-dehydrogenase | 2-Dehydro-3-deoxy-D-gluconate + NAD+ ⇌ 2,5-Diketo-3-deoxy-D-gluconate + H+ + NADH | cytosol | - | ECO103_RS17935 or WP_000603508.1 | -
ARAI: L-arabinose isomerase | L-arabinose ⇌ L-Ribulose | cytosol | 5.3.1.4 | (ECO103_RS00320 or WP_000151734.1) or (WP_001170701.1 or ECO103_RS09185 or ECO103_RS13325) | -
DOGDH: 2-deoxy-D-gluconate 3-dehydrogenase | 2-Deoxy-D-gluconate + NAD+ ⇌ 3-Dehydro-2-deoxy-D-gluconate + H+ + NADH | cytosol | - | ECO103_RS17935 or WP_000603508.1 | -
DRIBI: D ribose aldose ketose isomerase | D-ribose ⇌ D-ribulose | cytosol | - | ECO103_RS07475 | -
GLACOR: L-Galactono-1,4-lactone:oxygen 3-oxidoreductase | L-Galactono-1,4-lactone + O2 ⇌ L-ascorbate + Hydrogen peroxide + H+ | cytosol | - | WP_000853969.1 | -
GLHAH: D-Galactono-1,4-lactone hydroxyacylhydrolase | gamma-D-Galactonolactone + H2O ⇌ D-Galactonate + H+ | cytosol | - | WP_000635548.1 | -
GLRNTPT: ATP:D-galacturonate 1-phosphotransferase | ATP + D-Galacturonate ⇌ ADP + D-Galacturonate 1-phosphate | cytosol | - | WP_001295424.1 | -
GUI1: glucuronate isomerase (D-glucuronate) | D-glucuronate ⇌ D-Fructuronate | cytosol | 5.3.1.12 | WP_000187441.1 or ECO103_RS20250 | -
MANAO: Mannonate oxidoreductase | D-Mannonate + NAD+ ⇌ D-Fructuronate + H+ + NADH | cytosol | 1.1.1.57 | (ECO103_RS08810 or ECO103_RS27095 or WP_000848199.1 or ECO103_RS08815 or WP_000527768.1 or WP_001271536.1) or WP_000208203.1 | -
GUI2: glucuronate isomerase (D-galacturonate) | D-Galacturonate ⇌ D-Tagaturonate | cytosol | 5.3.1.12 | WP_000187441.1 or ECO103_RS20250 | -
TAGURr: tagaturonate reductase | D-Altronate + NAD+ ⇌ H+ + NADH + D-Tagaturonate | cytosol | 1.1.1.58 | ECO103_RS08665 or WP_000854633.1 | -
KG6PDC: 3-keto-L-gulonate 6-phosphate decarboxylase | 3-keto-L-gulonate-6-phosphate + H+ → CO2 + L-Xylulose 5-phosphate | cytosol | 4.1.1.85 | ECO103_RS26475 | -
RB5PE: L-ribulose-5-phosphate 3-epimerase | L-Ribulose 5-phosphate ⇌ L-Xylulose 5-phosphate | cytosol | 5.1.3.22, 5.-.-.- | 585395.4.4288_38.peg or 585395.4.5245_37.peg | -
MNNH: D-mannonate hydrolyase | D-Mannonate → 2-Dehydro-3-deoxy-D-gluconate + H2O | cytosol | 4.2.1.8 | WP_000438591.1 or ECO103_RS27090 | -
PRKIN: ATP:D-ribulose-5-phosphate 1-phosphotransferase | ATP + D-ribulose 5-phosphate(2-) ⇌ ADP + H+ + D-Ribulose 1,5-bisphosphate | cytosol | 2.7.1.19 | WP_001274680.1 or ECO103_RS27880 | -
RBP4E: L-ribulose-phosphate 4-epimerase | L-Ribulose 5-phosphate ⇌ D-xylulose 5-phosphate(2-) | cytosol | 5.1.3.4 | ECO103_RS00315 or WP_000888642.1 | -
RMK2: Rhamnulokinase | ATP + L-xylulose ⇌ ADP + H+ + L-Xylulose 1-phosphate | cytosol | 2.7.1.5 | WP_000144076.1 or ECO103_RS24460 | -
UDPG46HL: UDP-glucose 4,6-hydro-lyase (UDP-4-dehydro-6-deoxy-D-glucose-forming) | UDPglucose ⇌ H2O + UDP-4-dehydro-6-deoxy-D-glucose | cytosol | - | WP_000438591.1 or ECO103_RS27090 | -
UDPGDr: UDPglucoseNAD+ oxidoreductase | H2O + 2 NAD+ + UDPglucose ⇌ 3 H+ + 2 NADH + UDP-D-glucuronate | cytosol | 1.1.1.22 | WP_000704888.1 or ECO103_RS13220 | -
XYLI1: xylose isomerase | aldehydo-D-xylose ⇌ D-xylulose | cytosol | 5.3.1.5 | (WP_001149592.1 or ECO103_RS24715) or (ECO103_RS25315 or WP_000790009.1) | -
3DGUR: 3-Dehydro-L-gulonate:NAD+ 2-oxidoreductase | 3-dehydro-L-gulonate + NADP+ ⇌ (4R,5S)-4,5,6-trihydroxy-2,3-dioxohexanoate + H+ + NADPH | cytosol | 1.1.1.130 | ECO103_RS24660 or ECO103_RS24660 | -
DOGULNR: 2,3 dioxo-L-gulonate reductase | (4R,5S)-4,5,6-trihydroxy-2,3-dioxohexanoate + H+ + NADH → 3-dehydro-L-gulonate + NAD+ | cytosol | 1.1.1.- | ECO103_RS24660 or ECO103_RS24660 | -